De Novo Triacylglycerol Biosynthesis TG(20:3(5Z,8Z,11Z)/16:1(9Z)/20:4(5Z,8Z,11Z,14Z)) (SMP0023119, PW023994)

Organism: Homo sapiens
Category: Metabolic

Summary:
A triglyceride (TG, triacylglycerol, TAG, or triacylglyceride) is an ester derived from glycerol and three fatty acids. Triglycerides are the main constituents of body fat in humans and other animals, as well as vegetable fat. They are also present in the blood to enable the bidirectional transference of adipose fat and blood glucose from the liver, and are a major component of human skin oils. (Wikipedia) De novo biosynthesis of triglycerides is also known as the phosphatidic acid pathway, and it is mainly associated with the liver and adipose tissue. All membrane-localized enzymes are coloured dark green in the image. First, dihydroxyacetone phosphate (or glycerone phosphate) from glycolysis is used by the cytosolic enzyme glycerol-3-phosphate dehydrogenase [NAD(+)] to synthesize sn-glycerol 3-phosphate. Second, the mitochondrial outer membrane enzyme glycerol-3-phosphate acyltransferase esterifies an acyl-group to the sn-1 position of sn-glycerol 3-phosphate to form 1-acyl-sn-glycerol 3-phosphate (lysophosphatidic acid or LPA). The next three steps are localized to the endoplasmic reticulum membrane. The enzyme 1-acyl-sn-glycerol-3-phosphate acyltransferase converts LPA into phosphatidic acid (1,2-diacyl-sn-glycerol 3-phosphate) by esterifying an acyl-group to the sn-2 position of the glycerol backbone. Next, magnesium-dependent phosphatidate phosphatase catalyzes the conversion of phosphatidic acid into diacylglycerol. Last, the enzyme diacylglycerol O-acyltransferase synthesizes triacylglycerol from diacylglycerol and a fatty acyl-CoA.

Proteins:
Glycerol-3-phosphate acyltransferase 1, mitochondrial (GPAM, Q9HCL2); Glycerol-3-phosphate dehydrogenase [NAD(+)], cytoplasmic (GPD1, P21695); 1-acyl-sn-glycerol-3-phosphate acyltransferase alpha (AGPAT1, Q99943); Diacylglycerol O-acyltransferase 1 (DGAT1, O75907); Phosphatidate phosphatase LPIN1 (LPIN1, Q14693)

Metabolites:
Arachidonyl-CoA; Coenzyme A; DG(20:3(5Z,8Z,11Z)/16:1(9Z)/0:0); Dihydroxyacetone phosphate; Glycerol 3-phosphate; Hydrogen Ion; LPA(20:3(5Z,8Z,11Z)/0:0); Meadoyl-CoA; NAD; NADH; PA(20:3(5Z,8Z,11Z)/16:1(9Z)); Palmitoleyl-CoA; Phosphate; TG(20:3(5Z,8Z,11Z)/16:1(9Z)/20:4(5Z,8Z,11Z,14Z)); Water

Steps:
1. NADH + Dihydroxyacetone phosphate + Hydrogen Ion => NAD + Glycerol 3-phosphate; enzyme: Glycerol-3-phosphate dehydrogenase [NAD(+)], cytoplasmic (GPD1)
2. Meadoyl-CoA + Glycerol 3-phosphate => Coenzyme A + LPA(20:3(5Z,8Z,11Z)/0:0); enzyme: Glycerol-3-phosphate acyltransferase 1, mitochondrial (GPAM)
3. LPA(20:3(5Z,8Z,11Z)/0:0) + Palmitoleyl-CoA => Coenzyme A + PA(20:3(5Z,8Z,11Z)/16:1(9Z)); enzyme: 1-acyl-sn-glycerol-3-phosphate acyltransferase alpha (AGPAT1)
4. PA(20:3(5Z,8Z,11Z)/16:1(9Z)) + Water => DG(20:3(5Z,8Z,11Z)/16:1(9Z)/0:0) + Phosphate; enzyme: Phosphatidate phosphatase LPIN1 (LPIN1)
5. DG(20:3(5Z,8Z,11Z)/16:1(9Z)/0:0) + Arachidonyl-CoA => Coenzyme A + TG(20:3(5Z,8Z,11Z)/16:1(9Z)/20:4(5Z,8Z,11Z,14Z)); enzyme: Diacylglycerol O-acyltransferase 1 (DGAT1)

Linked pathways:
Glycolysis via Dihydroxyacetone phosphate

References:
PMID 18238778, PMID 21873652, PMID 16214399, PMID 8944226, PMID 24549054, PMID 7772607, PMID 14702039, PMID 17974005